GCF_964251955.1 (pascalaldo/bigg_models_data): Nucleotides and nucleic acids
Organism: an organism or community that the file does not name
7 reactions and 3 genes.
The model file names no subsystems; reactions are grouped by the subsystem or pathway that their identifiers have in BiGG, VMH, KEGG or MetaCyc, so a group may be only a fragment of its pathway.

- ATP + Deoxycytidine => ADP + DCMP + H+ in the cytosol. Deoxycytidine kinase (EC 2.7.1.145, 2.7.1.213, 2.7.1.74), encoded by CLOINNGCF_964251955_12885.
- GTP + NAD+ => GDP + H+ + NADP+ in the cytosol. NAD kinase  GTP (EC 2.7.1.23), encoded by CLOINNGCF_964251955_03930.
- DATP + NAD+ => DADP + H+ + NADP+ in the cytosol. NAD kinase  dATP (EC 2.7.1.23), encoded by CLOINNGCF_964251955_03930.
- DGTP + NAD+ => DGDP + H+ + NADP+ in the cytosol. NAD kinase  dGTP (EC 2.7.1.23), encoded by CLOINNGCF_964251955_03930.
- DCTP + NAD+ => DCDP + H+ + NADP+ in the cytosol. NAD kinase  dCTP (EC 2.7.1.23), encoded by CLOINNGCF_964251955_03930.
- DTTP + NAD+ => DTDP + H+ + NADP+ in the cytosol. NAD kinase  dTTP (EC 2.7.1.23), encoded by CLOINNGCF_964251955_03930.
- ATP + 2-(Formamido)-N1-(5-phospho-D-ribosyl)acetamidine => ADP + 5-amino-1-(5-phospho-D-ribosyl)imidazole + H+ + Phosphate in the cytosol. Phosphoribosylaminoimidazole synthetase (EC 6.3.3.1), encoded by CLOINNGCF_964251955_04175.